BiGGr 37762_6: genome-scale metabolic model of Escherichia coli B (genome 37762.6)
A strain model in the BiGGr repository.

The model has 2731 reactions, 1931 metabolites and 1484 genes. Metabolites by compartment: cytosol 1122, periplasm 467, extracellular space 342.
The model file names no subsystems; reactions are grouped by the subsystem or pathway that their identifiers have in BiGG, VMH, KEGG or MetaCyc, so a group may be only a fragment of its pathway.

Subsystems (reactions, genes):
- Reactions with no subsystem: 578, 248
- Exchange and demand reactions: 337, 0
- Transport, Inner Membrane: 301, 269
- Transport, Outer Membrane Porin: 268, 9
- Alternate Carbon Metabolism: 208, 196
- Cofactor and Prosthetic Group Biosynthesis: 145, 131
- Transport: 132, 106
- Nucleotide Salvage Pathway: 128, 81
- Inorganic Ion Transport and Metabolism: 68, 67
- Cell Envelope Biosynthesis: 54, 40
- Oxidative Phosphorylation: 49, 94
- Glycerophospholipid metabolism: 39, 11
- Transport, Outer Membrane: 39, 21
- Arginine and proline metabolism: 38, 39
- Membrane Lipid Metabolism: 29, 10
- Purine and Pyrimidine Biosynthesis: 26, 21
- Tyrosine, Tryptophan, and Phenylalanine Metabolism: 24, 24
- Lipopolysaccharide Biosynthesis / Recycling: 22, 23
- Threonine and Lysine Metabolism: 19, 25
- Glycolysis / Gluconeogenesis: 18, 32
- Glycine and Serine Metabolism: 18, 20
- Valine, leucine, and isoleucine metabolism: 16, 16
- Nitrogen metabolism: 14, 12
- Methionine Metabolism: 14, 9
- Citric Acid Cycle: 12, 21
- Cysteine Metabolism: 12, 20
- Pentose phosphate pathway: 12, 14
- Nucleotide Metabolism: 9, 9
- Pyruvate metabolism: 9, 34
- Methylglyoxal Metabolism: 9, 10
- Alanine and Aspartate Metabolism: 8, 12
- Histidine metabolism: 8, 9
- Metabolite Repair: 8, 2
- Anaplerotic Reactions: 7, 10
- Folate Metabolism: 7, 8
- Cofactor and Prosthetic Group Metabolism: 5, 7
- Glyoxylate Metabolism: 5, 4
- Murein Recycling: 5, 5
- Glutamate metabolism: 4, 6
- Purine metabolism: 3, 2
- Amino Acid Metabolism: 2, 2
- Carbohydrates and related molecules: 2, 4
- Alternate Carbon: 2, 1
- Inorganic polyphosphates metabolism: 1, 3
- Vitamins & Cofactor Biosynthesis: 1, 1
- Nicotinate and nicotinamide metabolism: 1, 2
- Cell Wall/Membrane/Envelope Metabolism: 1, 1
- Folate biosynthesis: 1, 1
- Nucleotides and nucleic acids: 1, 0
- Carbohydrate Metabolism: 1, 1
- Pyrimidine metabolism: 1, 2
- Glycine, serine and threonine metabolism: 1, 1
- Alternate Carbon and Nitrogen source, Amines and Polyamines Metabolism: 1, 1
- Galactose metabolism: 1, 1
- Amino acids and related molecules: 1, 1
- ROS Detoxification: 1, 2
- Other Amino Acid Metabolism: 1, 1
- Biomass and maintenance functions: 1, 0
- Glutathione metabolism: 1, 1
- Vitamin B6 metabolism: 1, 1
- Benzoate degradation: 1, 1

Biomass reaction Biomass reaction: 0.000223 (6R)-10-formyltetrahydrofolate(2-) [cytosol] + 2.6e-05 di-mu-sulfido-diiron(2+) [cytosol] + 0.000223 3-(all-trans-octaprenyl)benzene-1,2-diol [cytosol] + 0.00026 tetra-mu3-sulfido-tetrairon(2+) [cytosol] + 0.513689 L-alanine [cytosol] + 0.000223 (S)-S-adenosyl-L-methionine [cytosol] + 0.295792 L-argininium(1+) [cytosol] + 0.241055 L-asparagine [cytosol] + 0.241055 L-aspartate(1-) [cytosol] + 75.5522 ATP(4-) [cytosol] + 2e-06 biotinate [cytosol] + 0.005205 calcium(2+) [cytosol] + 0.005205 chloride [cytosol] + 0.000576 coenzyme A(4-) [cytosol] + 2.5e-05 cobalt(2+) [cytosol] + 0.133508 CTP(4-) [cytosol] + 0.000709 copper(2+) [cytosol] + 0.09158 L-cysteine zwitterion [cytosol] + 0.026166 dATP(4-) [cytosol] + 0.027017 dCTP(4-) [cytosol] + 0.027017 dGTP(4-) [cytosol] + 0.026166 dTTP(4-) [cytosol] + 0.000223 Flavin adenine dinucleotide oxidized [cytosol] + 0.006715 iron(2+) [cytosol] + 0.007808 iron(3+) [cytosol] + 0.26316 L-glutamine [cytosol] + 0.26316 L-glutamate(1-) [cytosol] + 0.612638 glycine [cytosol] + 0.215096 GTP(4-) [cytosol] + 70.0288 water [cytosol] + 0.094738 L-histidine zwitterion [cytosol] + 0.290529 L-isoleucine zwitterion [cytosol] + 0.195193 potassium(1+) [cytosol] + 0.019456 (KDO)2-lipid IVA(6-) [extracellular space] + 0.450531 L-leucine zwitterion [cytosol] + 0.343161 L-lysinium(1+) [cytosol] + 0.153686 L-methionine [cytosol] + 0.008675 magnesium(2+) [cytosol] + 0.000223 (6R)-5,10-methylenetetrahydrofolate(2-) [cytosol] + 0.000691 manganese(2+) [cytosol] + 7e-06 molybdate [cytosol] + 0.013894 Two disacharide linked murein units, pentapeptide crosslinked tetrapeptide (A2pm->D-ala) (middle of chain) [periplasm] + 0.001831 NAD(1-) [cytosol] + 0.000447 NADP(3-) [cytosol] + 0.013013 ammonium [cytosol] + 0.000323 nickel(2+) [cytosol] + 0.063814 1,2-dihexadecanoyl-sn-glycero-3-phosphoethanolamine zwitterion [periplasm] + 0.075214 Phosphatidylethanolamine (dihexadec-9enoyl, n-C16:1) [periplasm] + 0.185265 L-phenylalanine zwitterion [cytosol] + 0.000223 ferroheme b(2-) [cytosol] + 0.221055 L-proline [cytosol] + 0.000223 pyridoxal 5'-phosphate(2-) [cytosol] + 0.000223 riboflavin [cytosol] + 0.215792 L-serine [cytosol] + 0.000223 siroheme(8-) [cytosol] + 0.004338 sulfate [cytosol] + 9.8e-05 succinyl-CoA(5-) [cytosol] + 0.000223 (6S)-5,6,7,8-tetrahydrofolate(2-) [cytosol] + 0.000223 thiamine(1+) diphosphate(3-) [cytosol] + 0.253687 L-threonine zwitterion [cytosol] + 0.056843 L-tryptophan zwitterion [cytosol] + 0.137896 L-tyrosine [cytosol] + 5.5e-05 ditrans,polycis-undecaprenyl diphosphate(3-) [cytosol] + 0.144104 UTP(4-) [cytosol] + 0.423162 L-valine zwitterion [cytosol] + 0.000341 zinc(2+) [cytosol] => 75.3772 ADP(3-) [cytosol] + 75.3772 hydron [cytosol] + 75.3732 hydrogenphosphate [cytosol] + 0.773903 diphosphate(3-) [cytosol]

Biomass reaction Biomass reaction: 0.000223 (6R)-10-formyltetrahydrofolate(2-) [cytosol] + 0.000223 2-demethylmenaquinol-8 [cytosol] + 2.5e-05 di-mu-sulfido-diiron(2+) [cytosol] + 0.000248 tetra-mu3-sulfido-tetrairon(2+) [cytosol] + 0.000223 5-Methyltetrahydrofolate [cytosol] + 0.000279 acetyl-CoA(4-) [cytosol] + 0.000223 cobamamide [cytosol] + 0.499149 L-alanine [cytosol] + 0.000223 (S)-S-adenosyl-L-methionine [cytosol] + 0.28742 L-argininium(1+) [cytosol] + 0.234232 L-asparagine [cytosol] + 0.234232 L-aspartate(1-) [cytosol] + 75.5522 ATP(4-) [cytosol] + 2e-06 biotinate [cytosol] + 0.004952 calcium(2+) [cytosol] + 0.000223 chorismate(2-) [cytosol] + 0.004952 chloride [cytosol] + 0.002944 Cardiolipin (tetrahexadecanoyl, n-C16:0) [periplasm] + 0.00229 Cardiolipin (tetrahexadec-9-enoyl, n-C16:1) [periplasm] + 0.00118 Cardiolipin (tetraoctadec-11-enoyl, n-C18:1) [periplasm] + 0.000168 coenzyme A(4-) [cytosol] + 2.4e-05 cobalt(2+) [cytosol] + 0.008151 Core oligosaccharide lipid A [extracellular space] + 0.129799 CTP(4-) [cytosol] + 0.000674 copper(2+) [cytosol] + 0.088988 L-cysteine zwitterion [cytosol] + 0.024805 dATP(4-) [cytosol] + 0.025612 dCTP(4-) [cytosol] + 0.025612 dGTP(4-) [cytosol] + 0.024805 dTTP(4-) [cytosol] + 0.000223 enterobactin [cytosol] + 0.000223 Flavin adenine dinucleotide oxidized [cytosol] + 0.006388 iron(2+) [cytosol] + 0.007428 iron(3+) [cytosol] + 0.255712 L-glutamine [cytosol] + 0.255712 L-glutamate(1-) [cytosol] + 0.595297 glycine [cytosol] + 0.154187 Glycogen [cytosol] + 0.000223 glutathionate(1-) [cytosol] + 0.209121 GTP(4-) [cytosol] + 70.0288 water [cytosol] + 0.000223 ferroheme o(2-) [cytosol] + 0.092056 L-histidine zwitterion [cytosol] + 0.282306 L-isoleucine zwitterion [cytosol] + 0.18569 potassium(1+) [cytosol] + 0.437778 L-leucine zwitterion [cytosol] + 3e-06 Lipoate (protein bound) [cytosol] + 0.333448 L-lysinium(1+) [cytosol] + 3.1e-05 malonyl-CoA(5-) [cytosol] + 0.149336 L-methionine [cytosol] + 0.008253 magnesium(2+) [cytosol] + 0.000223 (6R)-5,10-methylenetetrahydrofolate(2-) [cytosol] + 0.000658 manganese(2+) [cytosol] + 7e-06 molybdate [cytosol] + 7e-06 Molybdopterin cytosine dinucleotide [cytosol] + 7e-06 Molybdopterin guanine dinucleotide [cytosol] + 0.000223 menaquinol-8 [cytosol] + 0.001345 Two linked disacharide tripeptide murein units (uncrosslinked, middle of chain) [periplasm] + 0.000605 Two disacharide linked murein units, tripeptide crosslinked tetrapeptide (A2pm->D-ala) (middle of chain) [periplasm] + 0.005381 Two linked disacharide tetrapeptide murein units (uncrosslinked, middle of chain) [periplasm] + 0.005448 Two disacharide linked murein units, tetrapeptide corsslinked tetrapeptide (A2pm->D-ala) (middle of chain) [periplasm] + 0.000673 Three disacharide linked murein units (tetrapeptide crosslinked tetrapeptide (A2pm->D-ala) & tetrapeptide corsslinked tetrapeptide (A2pm->D-ala)) (middle of chain) [periplasm] + 0.001787 NAD(1-) [cytosol] + 4.5e-05 NADH(2-) [cytosol] + 0.000112 NADP(3-) [cytosol] + 0.000335 NADPH(4-) [cytosol] + 0.012379 ammonium [cytosol] + 0.000307 nickel(2+) [cytosol] + 0.044164 1,2-dihexadecanoyl-sn-glycero-3-phosphoethanolamine zwitterion [periplasm] + 0.03435 Phosphatidylethanolamine (dihexadec-9enoyl, n-C16:1) [periplasm] + 0.017704 Phosphatidylethanolamine (dioctadec-11-enoyl, n-C18:1) [periplasm] + 0.010599 Phosphatidylglycerol (dihexadecanoyl, n-C16:0) [periplasm] + 0.008244 Phosphatidylglycerol (dihexadec-9-enoyl, n-C16:1) [periplasm] + 0.004249 Phosphatidylglycerol (dioctadec-11-enoyl, n-C18:1) [periplasm] + 0.180021 L-phenylalanine zwitterion [cytosol] + 0.000223 ferroheme b(2-) [cytosol] + 0.214798 L-proline [cytosol] + 0.03327 1,4-butanediammonium [cytosol] + 0.000223 pyridoxal 5'-phosphate(2-) [cytosol] + 0.000223 ubiquinol-8 [cytosol] + 0.000223 riboflavin [cytosol] + 0.209684 L-serine [cytosol] + 0.000223 siroheme(8-) [cytosol] + 0.004126 sulfate [cytosol] + 0.006744 spermidine(3+) [cytosol] + 9.8e-05 succinyl-CoA(5-) [cytosol] + 0.000223 (6S)-5,6,7,8-tetrahydrofolate(2-) [cytosol] + 0.000223 thiamine(1+) diphosphate(3-) [cytosol] + 0.246506 L-threonine zwitterion [cytosol] + 0.055234 L-tryptophan zwitterion [cytosol] + 0.133993 L-tyrosine [cytosol] + 5.5e-05 ditrans,polycis-undecaprenyl diphosphate(3-) [cytosol] + 0.140101 UTP(4-) [cytosol] + 0.411184 L-valine zwitterion [cytosol] + 0.000324 zinc(2+) [cytosol] => 75.3772 ADP(3-) [cytosol] + 75.3772 hydron [cytosol] + 75.3732 hydrogenphosphate [cytosol] + 0.749831 diphosphate(3-) [cytosol]